Cardiolipin Biosynthesis CL(16:1(9Z)/20:4(5Z,8Z,11Z,14Z)/18:2(9Z,12Z)/16:1(9Z)) (SMP0093253, PW094274)

Organism: Rattus norvegicus
Category: Metabolic

Description
Cardiolipin (CL) is an important component of the inner mitochondrial membrane where it constitutes about 20% of the total lipid composition. It is essential for the optimal function of numerous enzymes that are involved in mitochondrial energy metabolism (Wikipedia). Cardiolipin biosynthesis occurs mainly in the mitochondria, but there also exists an alternative synthesis route for CDP-diacylglycerol that takes place in the endoplasmic reticulum. This second route may supplement this pathway. All membrane-localized enzymes are coloured dark green in the image. First, dihydroxyacetone phosphate (or glycerone phosphate) from glycolysis is used by the cytosolic enzyme glycerol-3-phosphate dehydrogenase [NAD(+)] to synthesize sn-glycerol 3-phosphate. Second, the mitochondrial outer membrane enzyme glycerol-3-phosphate acyltransferase esterifies an acyl-group to the sn-1 position of sn-glycerol 3-phosphate to form 1-acyl-sn-glycerol 3-phosphate (lysophosphatidic acid or LPA). Third, the enzyme 1-acyl-sn-glycerol-3-phosphate acyltransferase converts LPA into phosphatidic acid (PA or 1,2-diacyl-sn-glycerol 3-phosphate) by esterifying an acyl-group to the sn-2 position of the glycerol backbone. PA is then transferred to the inner mitochondrial membrane to continue cardiolipin synthesis. Fourth, magnesium-dependent phosphatidate cytidylyltransferase catalyzes the conversion of PA into CDP-diacylglycerol. Fifth, CDP-diacylglycerol--glycerol-3-phosphate 3-phosphatidyltransferase synthesizes phosphatidylglycerophosphate (PGP). Sixth, phosphatidylglycerophosphatase and protein-tyrosine phosphatase dephosphorylates PGP to form phosphatidylglycerol (PG). Last, cardiolipin synthase catalyzes the synthesis of cardiolipin by transferring a phosphatidyl group from a second CDP-diacylglycerol to PG. It requires a divalent metal cation cofactor.

Proteins
Phosphatidate cytidylyltransferase (Cds2, G3V8W2); Phosphatidylglycerophosphatase and protein-tyrosine phosphatase 1 (Ptpmt1, G3V7B6); CDP-diacylglycerol--glycerol-3-phosphate 3-phosphatidyltransferase (Pgs1, D4A5W8); Cardiolipin synthase (CMP-forming) (Crls1, Q5U2V5); Glycerol-3-phosphate dehydrogenase [NAD(+)] (Gpd1l, D3ZAP9); Glycerol-3-phosphate acyltransferase 2, mitochondrial (Gpat2, D3ZI76); 1-acylglycerol-3-phosphate O-acyltransferase 1

Metabolites
Arachidonyl-CoA; CDP-DG(16:1(9Z)/20:4(5Z,8Z,11Z,14Z)); CDP-DG(18:2(9Z,12Z)/16:1(9Z)); CL(16:1(9Z)/20:4(5Z,8Z,11Z,14Z)/18:2(9Z,12Z)/16:1(9Z)); Coenzyme A; Cytidine monophosphate; Cytidine triphosphate; Dihydroxyacetone phosphate; Glycerol 3-phosphate; Hydrogen Ion; LPA(16:1(9Z)/0:0); NAD; NADH; PA(16:1(9Z)/20:4(5Z,8Z,11Z,14Z)); PG(16:1(9Z)/20:4(5Z,8Z,11Z,14Z)); PGP(16:1(9Z)/20:4(5Z,8Z,11Z,14Z)); Palmitoleyl-CoA; Phosphate; Pyrophosphate; Water

Reactions and transport
1. NADH + Dihydroxyacetone phosphate + Hydrogen Ion => NAD + Glycerol 3-phosphate; enzyme: Glycerol-3-phosphate dehydrogenase [NAD(+)], cytoplasmic (Gpd1l)
2. Palmitoleyl-CoA + Glycerol 3-phosphate => Coenzyme A + LPA(16:1(9Z)/0:0); enzyme: Glycerol-3-phosphate acyltransferase 2, mitochondrial (Gpat2)
3. LPA(16:1(9Z)/0:0) + Arachidonyl-CoA => Coenzyme A + PA(16:1(9Z)/20:4(5Z,8Z,11Z,14Z)); enzyme: 1-acylglycerol-3-phosphate O-acyltransferase 1
4. Transport: PA(16:1(9Z)/20:4(5Z,8Z,11Z,14Z)) [Mitochondrial Outer Membrane] => PA(16:1(9Z)/20:4(5Z,8Z,11Z,14Z)) [Mitochondrial Inner Membrane]
5. Cytidine triphosphate + PA(16:1(9Z)/20:4(5Z,8Z,11Z,14Z)) => Pyrophosphate + CDP-DG(16:1(9Z)/20:4(5Z,8Z,11Z,14Z)); enzyme: Phosphatidate cytidylyltransferase (Cds2); EC 2.7.7.41
6. CDP-DG(16:1(9Z)/20:4(5Z,8Z,11Z,14Z)) + Glycerol 3-phosphate => Cytidine monophosphate + PGP(16:1(9Z)/20:4(5Z,8Z,11Z,14Z)); enzyme: CDP-diacylglycerol--glycerol-3-phosphate 3-phosphatidyltransferase (Pgs1); EC 2.7.8.5
7. Water + PGP(16:1(9Z)/20:4(5Z,8Z,11Z,14Z)) => Phosphate + PG(16:1(9Z)/20:4(5Z,8Z,11Z,14Z)); enzyme: Phosphatidylglycerophosphatase and protein-tyrosine phosphatase 1 (Ptpmt1)
8. CDP-DG(18:2(9Z,12Z)/16:1(9Z)) + PG(16:1(9Z)/20:4(5Z,8Z,11Z,14Z)) => Cytidine monophosphate + CL(16:1(9Z)/20:4(5Z,8Z,11Z,14Z)/18:2(9Z,12Z)/16:1(9Z)); enzyme: Cardiolipin synthase (CMP-forming) (Crls1)

Linked pathways
Glycolysis via Dihydroxyacetone phosphate